Streptomycin biosynthesis in Legionella wadsworthii
Subsystem of 28088.5 (emmamglass/ProbioticsAndWomensHealth), a genome-scale metabolic model of Legionella wadsworthii. It holds 8 reactions and 10 genes.
The model file names no subsystems; reactions are grouped by the subsystem or pathway that their identifiers have in BiGG, VMH, KEGG or MetaCyc, so a group may be only a fragment of its pathway.
Gene identifiers with a prefix, such as ljr:NCTC11533_02011, appear to be sequence matches in KEGG and can belong to other species.

- 6-O-phosphonato-alpha-D-glucopyranose -> Inositol 3-phosphate in the cytosol. 1D-myo-inositol-3-phosphate lyase (isomerizing) (EC 5.5.1.4), encoded by ljr:NCTC11533_02011.
- H2O + Inositol 3-phosphate -> Phosphate + L-Inositol in the cytosol. Myo-Inositol-1(Or 4)-Monophosphatase (EC 3.1.3.25), encoded by lcj:NCTC11976_02048.
- Glucose-1-phosphate + TTP <-> PPi + dTDPglucose in the cytosol. Dttp:Alpha-D-Glucose-1-Phosphate Thymidylyltransferase (EC 2.7.7.24), encoded by lsh:CAB17_02245.
- dTDPglucose -> H2O + dTDP-4-oxo-6-deoxy-D-glucose in the cytosol. Dtdp-Glucose 4,6-Dehydratase (EC 4.2.1.46), encoded by lsh:CAB17_02240 or ljr:NCTC11533_02017.
- dTDP-4-oxo-6-deoxy-D-glucose <-> dTDP-4-oxo-L-rhamnose in the cytosol. dTDP-4-dehydro-6-deoxy-D-glucose 3,5-epimerase (EC 5.1.3.13), encoded by lfa:LFA_3668.
- dTDP-4-oxo-L-rhamnose + NADPH + H+ <-> dTDP-rhamnose + NADP in the cytosol. Dtdp-4-Dehydrorhamnose Reductase (EC 1.1.1.133), encoded by lfa:LFA_3669.
- Streptomycin + ATP <-> Streptomycin 6-phosphate + ADP + H+ in the cytosol. ATP:streptomycin 6-phosphotransferase (EC 2.7.1.72), encoded by cbd:CBUD_1665 or asip:AQUSIP_09180.
- ATP + D-Glucose <-> ADP + H+ + D-glucose-6-phosphate in the cytosol. Hexokinase (EC 2.7.1.1, 2.7.1.2), encoded by lcj:NCTC11976_00047.

Genes: lfa:LFA_3669, ljr:NCTC11533_02011, lsh:CAB17_02245, cbd:CBUD_1665, asip:AQUSIP_09180, lfa:LFA_3668, lcj:NCTC11976_00047, lsh:CAB17_02240, ljr:NCTC11533_02017, lcj:NCTC11976_02048